Path2Models BMID000000140218: Nitrogen metabolism
Organism: Pseudomonas stutzeri (strain ATCC 17588 / DSM 5190 / CCUG 11256 / JCM 5965 / LMG 11199 / NCIMB 11358 / Stanier 221)
25 reactions and 33 genes.
The model assigns no subsystems; reactions are grouped by the KEGG pathway of their KEGG reaction, so a group may be only a fragment of its pathway. Arrows are two-way because the pipeline did not curate directions.

1. L-Glutamate:ammonia ligase (ADP-forming), EC 6.3.1.2
   H(+) + L-glutamine zwitterion + ADP + phosphate <-> NH4(+) + ATP + L-glutamate  (intracellular)
   Genes: PSTAB_0072 or PSTAB_0074 or PSTAB_0384 or PSTAB_1890 or PSTAB_0254

2. L-Glutamate:NADP+ oxidoreductase (transaminating), EC 1.4.1.13
   H(+) + 2-oxoglutarate + L-glutamine zwitterion + NADPH <-> NADP(+) + 2 L-glutamate  (intracellular)
   Genes: PSTAB_0598 or PSTAB_0599 or PSTAB_0828 or PSTAB_2291 or PSTAB_1370

3. L-glutamate:NAD+ oxidoreductase (transaminating), EC 1.4.1.14
   H(+) + NADH(2-) + 2-oxoglutarate + L-glutamine zwitterion <-> NAD(+) + 2 L-glutamate  (intracellular)
   Genes: PSTAB_0598 or PSTAB_0599 or PSTAB_0828 or PSTAB_2291 or PSTAB_1370

4. L-glutamate:NAD+ oxidoreductase (deaminating), EC 1.4.1.2, 1.4.1.3, 1.4.1.4
   H2O + NAD(+) + L-glutamate <-> H(+) + NADH(2-) + NH4(+) + 2-oxoglutarate  (intracellular)
   Genes: PSTAB_2291 or PSTAB_0828 or PSTAB_0598 or PSTAB_0599

5. L-Glutamate:NADP+ oxidoreductase (deaminating), EC 1.4.1.13, 1.4.1.2, 1.4.1.3, 1.4.1.4
   H2O + NADP(+) + L-glutamate <-> H(+) + NH4(+) + 2-oxoglutarate + NADPH  (intracellular)
   Genes: PSTAB_0828 or PSTAB_0598 or PSTAB_0599 or PSTAB_2291

6. ammonia:NAD+ oxidoreductase, EC 1.7.1.10, 1.7.99.1
   2 H(+) + NADH(2-) + hydroxylamine <-> NH4(+) + H2O + NAD(+)  (intracellular)
   Genes: PSTAB_3504 or PSTAB_3510

7. NIRBD-RXN.c, EC 1.6.6.-, 1.7.1.4
   5 H(+) + 3 NADH(2-) + nitrite <-> NH4(+) + 2 H2O + 3 NAD(+)  (intracellular)
   Genes: PSTAB_1850 or PSTAB_1851 or PSTAB_2306 or PSTAB_2307

8. nitrite:NAD+ oxidoreductase, EC 1.17.3.2, 1.7.1.1, 1.7.1.2
   H(+) + NADH(2-) + nitrate <-> nitrite + H2O + NAD(+)  (intracellular)
   Genes: PSTAB_0789 or PSTAB_0790 or PSTAB_0791 or PSTAB_0792 or PSTAB_1258 or PSTAB_1259 or PSTAB_2308

9. nitrous-oxide:NAD+ oxidoreductase, EC 1.7.1.14, 1.7.2.5, 1.7.99.7
   H2O + dinitrogen oxide + NAD(+) <-> H(+) + NADH(2-) + 2 nitric oxide  (intracellular)
   Genes: PSTAB_0844 or PSTAB_0845 or PSTAB_3495 or PSTAB_3496

10. nitric-oxide:ferricytochrome-c oxidoreductase, EC 1.7.2.1
   H2O + nitric oxide + ferricytochrome c <-> H(+) + nitrite + ferrocytochrome c  (intracellular)
   Genes: PSTAB_3504 or PSTAB_3510

11. nitrogen:ferricytochrome-c oxidoreductase (N2O-forming), EC 1.7.2.4
   H2O + 2 ferricytochrome c + dinitrogen <-> 2 H(+) + 2 ferrocytochrome c + dinitrogen oxide  (intracellular)
   Genes: PSTAB_3522

12. nitrous-oxide:ferricytochrome-c oxidoreductase, EC 1.7.2.5
   H2O + 2 ferricytochrome c + dinitrogen oxide <-> 2 H(+) + 2 nitric oxide + 2 ferrocytochrome c  (intracellular)
   Genes: PSTAB_0844 or PSTAB_0845 or PSTAB_3495 or PSTAB_3496

13. ammonia:ferricytochrome-c oxidoreductase, EC 1.7.2.2
   6 H(+) + nitrite + 6 ferrocytochrome c <-> NH4(+) + 2 H2O + 6 ferricytochrome c  (intracellular)
   Genes: PSTAB_1850 or PSTAB_1851 or PSTAB_2306 or PSTAB_2307

14. Nitrite reductase (NAD(P)H), EC 1.7.1.4
   5 H(+) + nitrite + 3 NADPH <-> NH4(+) + 2 H2O + 3 NADP(+)  (intracellular)
   Genes: PSTAB_1850 or PSTAB_1851 or PSTAB_2306 or PSTAB_2307

15. nitrite:NADP+ oxidoreductase, EC 1.7.1.1, 1.7.1.2, 1.7.1.3
   H(+) + nitrate + NADPH <-> nitrite + H2O + NADP(+)  (intracellular)
   Genes: PSTAB_0789 or PSTAB_0790 or PSTAB_0791 or PSTAB_0792 or PSTAB_1258 or PSTAB_1259 or PSTAB_2308

16. nitrous-oxide:NADP+ oxidoreductase, EC 1.7.1.14, 1.7.2.5
   H2O + NADP(+) + dinitrogen oxide <-> H(+) + 2 nitric oxide + NADPH  (intracellular)
   Genes: PSTAB_0844 or PSTAB_0845 or PSTAB_3495 or PSTAB_3496

17. nitric-oxide:oxidized azurin oxidoreductase, EC 1.7.2.1
   H2O + nitric oxide + an oxidized azurin <-> H(+) + nitrite + a reduced azurin  (intracellular)
   Genes: PSTAB_3504 or PSTAB_3510

18. nitrite:acceptor oxidoreductase, EC 1.7.99.4
   nitrite + H2O + an oxidized electron acceptor <-> nitrate + AH2  (intracellular)
   Genes: PSTAB_0789 or PSTAB_0790 or PSTAB_0791 or PSTAB_0792 or PSTAB_1258 or PSTAB_1259 or PSTAB_2308

19. nitrite:ferredoxin oxidoreductase, EC 1.7.7.2
   nitrite + 2 oxidized ferredoxin + H2O <-> 2 reduced ferredoxin + nitrate  (intracellular)
   Genes: PSTAB_0789 or PSTAB_0790 or PSTAB_0791 or PSTAB_0792 or PSTAB_1258 or PSTAB_1259 or PSTAB_2308

20. Ammonia:ferredoxin oxidoreductase, EC 1.7.7.1
   7 H(+) + nitrite + 6 reduced ferredoxin <-> NH4(+) + 6 oxidized ferredoxin + 2 H2O  (intracellular)
   Genes: PSTAB_1850 or PSTAB_1851 or PSTAB_2306 or PSTAB_2307

21. R09809, EC 1.7.1.14
   H2O + dinitrogen oxide <-> NH4(+) + nitric oxide  (intracellular)
   Genes: PSTAB_0844 or PSTAB_0845 or PSTAB_3495 or PSTAB_3496

22. R09808, EC 1.7.1.14
   dinitrogen oxide + dinitrogen <-> hydrogen azide + nitric oxide  (intracellular)
   Genes: PSTAB_0844 or PSTAB_0845 or PSTAB_3495 or PSTAB_3496

23. ethylnitronate:oxygen 2-oxidoreductase (nitrite-forming), EC 1.13.12.16
   H(+) + nitrite + H2O + flavin mononucleotide + acetaldehyde <-> FMNH2 + nitroethane + dioxygen  (intracellular)
   Genes: PSTAB_3821

24. carbonate hydro-lyase (carbon-dioxide-forming), EC 1.6.5.4, 4.2.1.1
   H(+) + bicarbonate <-> CO(2) + H2O  (intracellular)
   Genes: PSTAB_0255 or PSTAB_3282 or PSTAB_4145

25. Cyanate C-N-lyase, EC 4.2.1.104
   H(+) + CO(2) + carbamate <-> H(+) + isocyanic acid + bicarbonate  (intracellular)
   Genes: PSTAB_3538

Genes: PSTAB_0598, PSTAB_0599, PSTAB_0828, PSTAB_2291, PSTAB_1370, PSTAB_0072, PSTAB_0074, PSTAB_0384, PSTAB_1890, PSTAB_0254, PSTAB_0789, PSTAB_0790, PSTAB_0791, PSTAB_0792, PSTAB_1258, PSTAB_1259, PSTAB_2308, PSTAB_3821, PSTAB_3504, PSTAB_3510, PSTAB_1850, PSTAB_1851, PSTAB_2306, PSTAB_2307, PSTAB_3522, PSTAB_0255, PSTAB_3282, PSTAB_4145, PSTAB_3538, PSTAB_0844, PSTAB_0845, PSTAB_3495, PSTAB_3496